AGORA 1.03 Subdoligranulum variabile DSM 15176, a genome-scale metabolic model of Subdoligranulum variabile DSM 15176: subsystems with one or two reactions

Tropane, piperidine and pyridine alkaloid biosynthesis
- L-allysine → H2O + H+ + 1-piperideine-6-carboxylate in the cytosol. 2-Aminoadipate 6-semialdehyde (EC 1.2.1.31, 1.4.1.18), no gene assigned.

beta-Alanine metabolism
- 4-Aminobutanal + H2O + NAD+ → 4-Aminobutanoate + 2 H+ + NADH in the cytosol. Aminobutyraldehyde Dehydrogenase (EC 1.2.1.-, 1.2.1.19, 1.2.1.3), encoded by 411471.5.peg.4998 or 411471.5.peg.885.
- 4-Aminobutanal + H2O + NADP+ ⇌ 4-Aminobutanoate + 2 H+ + NADPH in the cytosol. 4-Aminobutyraldehyde:nad[c]+ oxidoreductase, encoded by 411471.5.peg.4998 or 411471.5.peg.885.

Tryptophan metabolism
- 2 Acetyl-CoA ⇌ Acetoacetyl-CoA + CoA in the cytosol. Acetyl Coenzyme A C-Acetyltransferase (EC 2.3.1.9), encoded by 411471.5.peg.2491 or 411471.5.peg.2491 or 411471.5.peg.3227 or 411471.5.peg.3227.
- 2-Oxoglutarate + L-tryptophan ⇌ L-glutamate(1-) + Indolepyruvate in the cytosol. tryptophan transaminase (EC 2.6.1.27), encoded by 411471.5.peg.2707 or 411471.5.peg.3445.

Glutathione metabolism
- L-cysteinylglycine + H2O → L-cysteine + Glycine in the cytosol. Alanyl Aminopeptidase (Cys-Gly) (EC 3.4.11.1, 3.4.11.2, 3.4.11.23), encoded by 411471.5.peg.1482 or 411471.5.peg.2817 or 411471.5.peg.3547 or 411471.5.peg.4535.

Biotin metabolism
- Biotinyl-5-AMP + Diphosphate → ATP + Biotin + H+ in the cytosol. biotin-[acetyl-CoA-carboxylase] ligase, irreversible, encoded by 411471.5.peg.1929 or 411471.5.peg.2632 or 411471.5.peg.3371 or 411471.5.peg.5153.
- Holocarboxylase (biotin covalent bound to Lys residue of apoC) + ATP + Bicarbonate → ADP + Carboxybiotin-carboxyl-carrier protein + H+ + phosphate in the cytosol. biotin-carboxyl-carrier-protein:carbon-dioxide ligase (ADP-forming), encoded by 411471.5.peg.1929 or 411471.5.peg.2632 or 411471.5.peg.3371 or 411471.5.peg.5153.

Nitrogen metabolism
- Carbamate + 2 H+ ⇌ CO2 + Ammonium in the cytosol. carbamate hydro-lyase, no gene assigned.

Benzoate degradation
- 2-Carboxy-2,5-dihydro-5-oxofuran-2-acetate + H+ → 5-Oxo-4,5-dihydrofuran-2-acetate + CO2 in the cytosol. 4-carboxymuconolactone decarboxylase (EC 4.1.1.44), encoded by 411471.5.peg.2609 or 411471.5.peg.333 or 411471.5.peg.3348 or 411471.5.peg.4095.

Nucleotide sugar metabolism
- dTTP + D-Glucose 1-phosphate + H+ → dTDP-glucose(2-) + Diphosphate in the cytosol. Glucose-1-Phosphate Thymidylyltransferase (EC 2.7.7.24), encoded by 411471.5.peg.4016 or 411471.5.peg.410.
- dTDP-glucose(2-) → dTDP-4-dehydro-6-deoxy-alpha-D-glucose(2-) + H2O in the cytosol. DTDPglucose 4, 6-Dehydratase (EC 4.2.1.46), encoded by 411471.5.peg.4014 or 411471.5.peg.412.

tRNA Charging
- L-Glutamyl-tRNA(Glu) + H+ + NADPH → L-Glutamate 1-semialdehyde + NADP+ + tRNA (Glu) in the cytosol. glutamyl-tRNA reductase (EC 1.2.1.70), no gene assigned.
- ATP + L-glutamate(1-) + tRNA (Glu) → AMP + L-Glutamyl-tRNA(Glu) + Diphosphate in the cytosol. Glutamyl-tRNA synthetase (EC 6.1.1, 6.1.1.17, 6.1.1.24), encoded by 411471.5.peg.2028 or 411471.5.peg.5412.

Miscellaneous
- CO2 + H2O ⇌ H+ + Bicarbonate in the cytosol. Carboxylic Acid Dissociation, no gene assigned.

Oxidative phosphorylation
- H2O + Diphosphate → H+ + 2 phosphate in the cytosol. Inorganic Diphosphatase (EC 3.6.1.1), encoded by 411471.5.peg.5070 or 411471.5.peg.946.

Others
- 5-Hydroxyisourate + H2O ⇌ (R)-Allantoin + CO2 in the cytosol. RE3351C, no gene assigned.

Selenoamino acid metabolism
- ATP + H2O + Selenide → AMP + phosphate + Selenophosphate in the cytosol. Selenophosphate Synthase (EC 2.7.9.3), encoded by 411471.5.peg.159 or 411471.5.peg.5615.

Sulfur metabolism
- H+ + NADPH + Oxidized thioredoxin ⇌ NADP+ + Reduced thioredoxin in the cytosol. Thioredoxin reductase (EC 1.8.1.9), encoded by 411471.5.peg.176 or 411471.5.peg.1882 or 411471.5.peg.2086 or 411471.5.peg.2835 or 411471.5.peg.4938 or 411471.5.peg.5179 or 411471.5.peg.5354 or 411471.5.peg.5598.